AGORA2 Escherichia coli 2854350: Valine, leucine, and isoleucine metabolism
Organism: Escherichia coli 2854350
31 reactions and 39 genes.

1. acyl-CoA dehydrogenase (Isobutiryl-CoA), EC 1.3.8.1
   2 isobutyryl-CoA(4-) + O2 → 2 2-Methylprop-2-enoyl-CoA + 2 H2O  (cytosol)
   Genes: EC2854350_RS03825

2. L-2-aminohexanedioate:L-cysteine:L-valine ligase (AMP-forming, valine-inverting)
   L-2-aminoadipate(1-) + 3 ATP + L-cysteine + H2O + L-valine ⇌ 3 AMP + delta(L-2-Aminoadipyl)-L-cysteinyl-D-valine + 3 H+ + 3 Diphosphate  (cytosol)
   Genes: WP_001507895.1

3. (2S)-alpha-Leucine 2,3-aminomutase
   L-leucine ⇌ (3R)-beta-Leucine  (cytosol)
   Genes: EC2854350_RS14205

4. dihydroxy-acid dehydratase (2,3-dihydroxy-3-methylbutanoate), EC 4.2.1.9
   (R)-2,3-Dihydroxy-3-methylbutanoate → 3-methyl-2-oxobutanoate + H2O  (cytosol)
   Genes: 1125636.3.4309.peg

5. 3-methyl-2-oxobutanoate synthase, EC 2.3.3.13, 4.1.3.12
   3-Carboxy-3-hydroxy-4-methylpentanoate + CoA + H+ ⇌ 3-methyl-2-oxobutanoate + Acetyl-CoA + H2O  (cytosol)
   Genes: 1125636.3.348.peg

6. Valine Transaminase, EC 2.6.1.42, 2.6.1.6
   2-Oxoglutarate + L-valine ⇌ 3-methyl-2-oxobutanoate + L-glutamate  (cytosol)
   Genes: 1125636.3.4308_18.peg

7. Valine-pyruvate aminotransferase, reversible, EC 2.6.1.66
   Pyruvate + L-valine ⇌ 3-methyl-2-oxobutanoate + L-alanine  (cytosol)
   Genes: 1125636.3.4095.peg

8. Isoleucine Transaminase, EC 2.6.1.42
   2-Oxoglutarate + L-isoleucine ⇌ 3-methyl-2-oxopentanoate + L-glutamate  (cytosol)
   Genes: 1125636.3.4308_18.peg

9. 2-oxoisovalerate dehydrogenase (acylating; 3-methyl-2-oxopentanoate), EC 1.2.1.25
   3-methyl-2-oxopentanoate + CoA + NAD+ → 2-methylbutanoyl-CoA(4-) + CO2 + NADH  (cytosol)

10. (S)-2-methylbutanoyl-CoA:oxygen 2,3-oxidoreductase, EC 1.3.8.1
   2 2-methylbutanoyl-CoA(4-) + O2 → 2 2-methylcrotonoyl-CoA(4-) + 2 H2O  (cytosol)
   Genes: EC2854350_RS03825

11. Leucine Transaminase, EC 2.6.1.42, 2.6.1.6, 2.6.1.67
   2-Oxoglutarate + L-leucine ⇌ 4-methyl-2-oxopentanoate + L-glutamate  (cytosol)
   Genes: 1125636.3.4308_18.peg

12. 2-oxoisovalerate dehydrogenase (acylating; 4-methyl-2-oxopentaoate), EC 1.2.1.25
   4-methyl-2-oxopentanoate + CoA + NAD+ ⇌ CO2 + Isovaleryl-CoA + NADH  (cytosol)

13. 3 hydroxyisobutyrate dehydrogenase, EC 1.1.1.31
   3-hydroxy-2-methylpropanoate + NAD+ → 2-methyl-3-oxopropanoate + H+ + NADH  (cytosol)
   Genes: EC2854350_RS22540 or EC2854350_RS14700

14. (2R,3S)-3-methylmalate:NAD+ oxidoreductase
   D-erythro-3-Methylmalate + NAD+ → 2-Oxobutanoate + CO2 + NADH  (cytosol)
   Genes: 1125636.3.347.peg

15. (S)-2-Aceto-2-hydroxybutanoate pyruvate-lyase (carboxylating), EC 2.2.1.6
   2-Oxobutanoate + Hydroxy ethyl Thiamin diphosphate ⇌ (S)-2-Aceto-2-hydroxybutanoate + Thiamine diphosphate  (cytosol)
   Genes: 1125636.3.353_6.peg or 1125636.3.354_7.peg or 1125636.3.4208_7.peg or 1125636.3.4209_6.peg or 1125636.3.4306_6.peg or 1125636.3.4307_7.peg

16. ketol-acid reductoisomerase (2-Acetolactate), EC 1.1.1.86
   (S)-2-Aceto-2-hydroxybutanoate + H+ + NADPH ⇌ (R)-2,3-Dihydroxy-3-methylpentanoate + NADP+  (cytosol)
   Genes: 1125636.3.4312.peg or 1125636.3.4313.peg

17. Dihydroxy-acid dehydratase (2,3-dihydroxy-3-methylpentanoate), EC 4.2.1.9
   (R)-2,3-Dihydroxy-3-methylpentanoate → 3-methyl-2-oxopentanoate + H2O  (cytosol)
   Genes: 1125636.3.4309.peg

18. pyruvatethiamin diphosphate acetaldehydetransferase, EC 2.2.1.6
   H+ + Pyruvate + Thiamine diphosphate → CO2 + Hydroxy ethyl Thiamin diphosphate  (cytosol)
   Genes: ((EC2854350_RS24995 or EC2854350_RS21600 or EC2854350_RS22135 or WP_001465999.1 or EC2854350_RS02005) and (EC2854350_RS02000 or EC2854350_RS22130 or EC2854350_RS21605)) or (EC2854350_RS02185 or WP_000003820.1) or (WP_000168480.1 or WP_001387298.1)

19. 2-Acetolactate pyruvate-lyase (carboxylating), EC 2.2.1.6
   (S)-2-Acetolactate + Thiamine diphosphate ⇌ Hydroxy ethyl Thiamin diphosphate + Pyruvate  (cytosol)
   Genes: 1125636.3.353_6.peg or 1125636.3.354_7.peg or 1125636.3.4208_7.peg or 1125636.3.4209_6.peg or 1125636.3.4306_6.peg or 1125636.3.4307_7.peg

20. acetolactate synthase, EC 2.2.1.6
   H+ + 2 Pyruvate → (S)-2-Acetolactate + CO2  (cytosol)
   Genes: WP_001387298.1 or WP_000168480.1

21. (S)-2-Acetolactate isomerase, EC 5.4.99.3, 1.1.1.86
   (S)-2-Acetolactate ⇌ 2-Oxo-3-hydroxyisovalerate  (cytosol)
   Genes: 1125636.3.4312.peg or 1125636.3.4313.peg

22. ketol-acid reductoisomerase (2,3-dihydroxy-3-methylbutanoate), EC 1.1.1.86
   (R)-2,3-Dihydroxy-3-methylbutanoate + NADP+ ⇌ 2-Oxo-3-hydroxyisovalerate + H+ + NADPH  (cytosol)
   Genes: 1125636.3.4312.peg or 1125636.3.4313.peg

23. ketol-acid reductoisomerase (2,3-dihydroxy-3-methylbutanoate), EC 1.1.1.86
   (R)-2,3-Dihydroxy-3-methylbutanoate + NADP+ ⇌ (S)-2-Acetolactate + H+ + NADPH  (cytosol)
   Genes: 1125636.3.4312.peg or 1125636.3.4313.peg

24. Lipoamide synthase, EC 1.2.4.1
   S-Acetyldihydrolipoamide + Thiamine diphosphate → Hydroxy ethyl Thiamin diphosphate + lipoamide  (cytosol)
   Genes: WP_000003820.1 or EC2854350_RS02185

25. 3-isopropylmalate dehydrogenase (EC 1.1.1.85)
   3-Carboxy-2-hydroxy-4-methylpentanoate + NAD+ ⇌ 3-Carboxy-4-methyl-2-oxopentanoate + H+ + NADH  (cytosol)
   Genes: 1125636.3.347.peg

26. 2-Oxo-4-methyl-3-carboxypentanoate decarboxylation, EC 1.1.1.85
   3-Carboxy-4-methyl-2-oxopentanoate + H+ → 4-methyl-2-oxopentanoate + CO2  (cytosol)

27. 3-isopropylmalate dehydratase, EC 4.2.1.33
   3-Carboxy-2-hydroxy-4-methylpentanoate ⇌ 2-Isopropylmaleate + H2O  (cytosol)
   Genes: 1125636.3.345_16.peg or 1125636.3.346_15.peg

28. 2-isopropylmalate hydratase, EC 4.2.1.33
   2-Isopropylmaleate + H2O ⇌ 3-Carboxy-3-hydroxy-4-methylpentanoate  (cytosol)
   Genes: 1125636.3.345_16.peg or 1125636.3.346_15.peg

29. 2-Methylacetyl-CoA thiolase, EC 2.3.1.16
   2-methylacetoacetyl-CoA(4-) + CoA → Acetyl-CoA + Propanoyl-CoA  (cytosol)
   Genes: WP_000438743.1 or WP_001507697.1 or EC2854350_RS14000 or EC2854350_RS14705 or EC2854350_RS22535

30. Methylmalonyl Coenzyme A Decarboxylase, EC 4.1.1.9
   H+ + (S)-methylmalonyl-CoA(5-) → CO2 + Propanoyl-CoA  (cytosol)
   Genes: EC2854350_RS17795 or WP_000122063.1

31. (2R,3S)-2-methylmalyl-CoA hydro-lyase (2-methylfumaryl-CoA-forming)
   L-erythro-3-Methylmalyl-CoA ⇌ H2O + H+ + Mesaconyl-CoA  (cytosol)
   Genes: EC2854350_RS14700 or EC2854350_RS22540

Genes: 1125636.3.348.peg, 1125636.3.353_6.peg, 1125636.3.354_7.peg, 1125636.3.4208_7.peg, 1125636.3.4209_6.peg, 1125636.3.4306_6.peg, 1125636.3.4307_7.peg, WP_001387298.1, WP_000168480.1, EC2854350_RS24995, EC2854350_RS21600, EC2854350_RS22135, WP_001465999.1, EC2854350_RS02005, EC2854350_RS02000, EC2854350_RS22130, EC2854350_RS21605, EC2854350_RS02185, WP_000003820.1, EC2854350_RS03825, WP_001507895.1, 1125636.3.4312.peg, 1125636.3.4313.peg, EC2854350_RS14205, 1125636.3.4309.peg, EC2854350_RS22540, EC2854350_RS14700, 1125636.3.4308_18.peg, 1125636.3.347.peg, 1125636.3.345_16.peg, 1125636.3.346_15.peg, WP_000438743.1, WP_001507697.1, EC2854350_RS14000, EC2854350_RS14705, EC2854350_RS22535, EC2854350_RS17795, WP_000122063.1, 1125636.3.4095.peg